AGORA2 Salmonella enterica subsp enterica serovar Weltevreden str 2007 60 3289 1: Citric acid cycle
Organism: Salmonella enterica subsp enterica serovar Weltevreden str 2007 60 3289 1
22 reactions and 37 genes.

1. aconitase (half-reaction A, Citrate hydro-lyase) (ACONTa), EC 4.2.1.3
   Citrate <-> cis-Aconitate + Water  (cytosol)
   Genes: Salmonella_enterica_subsp_enterica_serovar_Weltevreden_str_2007_60_3289_1__.RAST.CDS.4918 or (Salmonella_enterica_subsp_enterica_serovar_Weltevreden_str_2007_60_3289_1__.RAST.CDS.3447 and Salmonella_enterica_subsp_enterica_serovar_Weltevreden_str_2007_60_3289_1__.RAST.CDS.3447)

2. aconitase (half-reaction B, Isocitrate hydro-lyase) (ACONTb), EC 4.2.1.3
   cis-Aconitate + Water <-> Isocitrate  (cytosol)
   Genes: Salmonella_enterica_subsp_enterica_serovar_Weltevreden_str_2007_60_3289_1__.RAST.CDS.4918 or (Salmonella_enterica_subsp_enterica_serovar_Weltevreden_str_2007_60_3289_1__.RAST.CDS.3447 and Salmonella_enterica_subsp_enterica_serovar_Weltevreden_str_2007_60_3289_1__.RAST.CDS.3447)

3. isocitrate dehydrogenase NAD irreversible (ICDHxi)
   Isocitrate + Nicotinamide adenine dinucleotide -> 2-Oxoglutarate + Carbon dioxide + Nicotinamide adenine dinucleotide - reduced  (cytosol)

4. 2-oxoglutarate dehydrogenase (r0163c), EC 1.2.4.2
   2-Oxoglutarate + proton + Thiamine diphosphate -> 3-Carboxy-1-hydroxypropyl-ThPP + Carbon dioxide  (cytosol)
   Genes: 936157.3.741_11.peg or 936157.3.742_11.peg or 936157.3.743_12.peg

5. 3-Carboxy-1-hydroxypropyl-ThPP:lipoamide (3CARLPDH), EC 1.2.4.2
   3-Carboxy-1-hydroxypropyl-ThPP + lipoamide <-> S-Succinyldihydrolipoamide + Thiamine diphosphate  (cytosol)
   Genes: 936157.3.741_11.peg or 936157.3.742_11.peg or 936157.3.743_12.peg

6. Isocitrate Dehydrogenase (NADP) (ICDHy), EC 1.1.1.42
   Isocitrate + Nicotinamide adenine dinucleotide phosphate -> 2-Oxoglutarate + Carbon dioxide + Nicotinamide adenine dinucleotide phosphate - reduced  (cytosol)
   Genes: 936157.3.2040_7.peg or 936157.3.2065_7.peg

7. Isocitrate lyase (ICL), EC 4.1.3.1
   Isocitrate -> glyoxylate + Succinate  (cytosol)
   Genes: 936157.3.4375_41.peg

8. succinate dehydrogenase (SUCD1i)
   Flavin adenine dinucleotide oxidized + Succinate -> Flavin adenine dinucleotide reduced + Fumarate  (cytosol)

9. fumarate reductase (FRD2), EC 1.3.99.1
   Fumarate + Menaquinol 8 -> Menaquinone 8 + Succinate  (cytosol)
   Genes: 936157.3.4544_26.peg or 936157.3.4545_24.peg or 936157.3.740_23.peg

10. succinate dehydrogenase (irreversible) (menaquinone8) (SUCDimq)
   Menaquinone 8 + Succinate -> Fumarate + Menaquinol 8  (cytosol)
   Genes: 936157.3.737_29.peg or 936157.3.738_33.peg

11. fumarate reductase (FRD3), EC 1.3.99.1
   2-Demethylmenaquinol 8 + Fumarate -> 2-Demethylmenaquinone 8 + Succinate  (cytosol)
   Genes: 936157.3.4544_26.peg or 936157.3.4545_24.peg or 936157.3.740_23.peg

12. succinate dehydrogenase (irreversible) (SUCDi), EC 1.3.5.2
   Ubiquinone-8 + Succinate -> Fumarate + Ubiquinol-8  (cytosol)
   Genes: 936157.3.737_29.peg or 936157.3.738_33.peg

13. fumarate reductase (FRD7), EC 1.3.99.1
   Fumarate + Ubiquinol-8 -> Ubiquinone-8 + Succinate  (cytosol)

14. succinyl-CoA synthetase (ADP-forming) (SUCOAS), EC 6.2.1.5
   ATP + Coenzyme A + Succinate <-> ADP + hydrogenphosphate + Succinyl-CoA  (cytosol)
   Genes: 936157.3.744_21.peg or 936157.3.745_20.peg

15. succinyl-CoA:enzyme N6-(dihydrolipoyl)lysine S-succinyltransferase, irreversible (r0556ci)
   dihydrolipoamide + Succinyl-CoA -> S-Succinyldihydrolipoamide + Coenzyme A  (cytosol)
   Genes: 936157.3.741_11.peg or 936157.3.742_11.peg or 936157.3.743_12.peg

16. Fumarase (FUM), EC 4.2.1.2
   Fumarate + Water <-> L-malate  (cytosol)
   Genes: 936157.3.1794_36.peg or 936157.3.1795_34.peg or 936157.3.4479_35.peg or 936157.3.4530_36.peg or 936157.3.765.peg

17. Malate Dehydrogenase (MDH), EC 1.1.1.299, 1.1.1.37
   L-malate + Nicotinamide adenine dinucleotide <-> proton + Nicotinamide adenine dinucleotide - reduced + Oxaloacetate  (cytosol)
   Genes: 936157.3.3560_38.peg

18. Oxaloacetate synthase, reversible (OAASr), EC 2.3.3.1, 2.3.3.3, 4.1.3.7
   Citrate + Coenzyme A + proton <-> Acetyl-CoA + Water + Oxaloacetate  (cytosol)
   Genes: 936157.3.736.peg

19. phosphoenolpyruvate carboxykinase (PPCK), EC 4.1.1.49
   ATP + Oxaloacetate -> ADP + Carbon dioxide + Phosphoenolpyruvate  (cytosol)
   Genes: Salmonella_enterica_subsp_enterica_serovar_Weltevreden_str_2007_60_3289_1__.RAST.CDS.996

20. malic enzyme (NAD) (ME1), EC 1.1.1.38
   L-malate + Nicotinamide adenine dinucleotide -> Carbon dioxide + Nicotinamide adenine dinucleotide - reduced + Pyruvate  (cytosol)
   Genes: Salmonella_enterica_subsp_enterica_serovar_Weltevreden_str_2007_60_3289_1__.RAST.CDS.3008

21. Citrate Lyase (CITL), EC 4.1.3.6
   Citrate -> Acetate + Oxaloacetate  (cytosol)
   Genes: (Salmonella_enterica_subsp_enterica_serovar_Weltevreden_str_2007_60_3289_1__.RAST.CDS.4516 or Salmonella_enterica_subsp_enterica_serovar_Weltevreden_str_2007_60_3289_1__.RAST.CDS.4806) or (Salmonella_enterica_subsp_enterica_serovar_Weltevreden_str_2007_60_3289_1__.RAST.CDS.4807 or Salmonella_enterica_subsp_enterica_serovar_Weltevreden_str_2007_60_3289_1__.RAST.CDS.4515) or (Salmonella_enterica_subsp_enterica_serovar_Weltevreden_str_2007_60_3289_1__.RAST.CDS.4805 or Salmonella_enterica_subsp_enterica_serovar_Weltevreden_str_2007_60_3289_1__.RAST.CDS.4517)

22. succinate dehyrdogenase (SUCD4), EC 1.3.99.1
   Flavin adenine dinucleotide reduced + Ubiquinone-8 <-> Flavin adenine dinucleotide oxidized + Ubiquinol-8  (cytosol)
   Genes: ((Salmonella_enterica_subsp_enterica_serovar_Weltevreden_str_2007_60_3289_1__.RAST.CDS.4337 or Salmonella_enterica_subsp_enterica_serovar_Weltevreden_str_2007_60_3289_1__.RAST.CDS.420) and (Salmonella_enterica_subsp_enterica_serovar_Weltevreden_str_2007_60_3289_1__.RAST.CDS.69 or Salmonella_enterica_subsp_enterica_serovar_Weltevreden_str_2007_60_3289_1__.RAST.CDS.421 or Salmonella_enterica_subsp_enterica_serovar_Weltevreden_str_2007_60_3289_1__.RAST.CDS.4336)) or Salmonella_enterica_subsp_enterica_serovar_Weltevreden_str_2007_60_3289_1__.RAST.CDS.4334 or Salmonella_enterica_subsp_enterica_serovar_Weltevreden_str_2007_60_3289_1__.RAST.CDS.4335